Cardiolipin Biosynthesis CL(13:0/i-21:0/i-21:0/a-25:0) (SMP0626022)

Organism: Rattus norvegicus
Category: Metabolite Pathway / Metabolic
Propagated by homology from SMP0198729

Description
Cardiolipin (CL) is an important component of the inner mitochondrial membrane where it constitutes about 20% of the total lipid composition. It is essential for the optimal function of numerous enzymes that are involved in mitochondrial energy metabolism (Wikipedia). Cardiolipin biosynthesis occurs mainly in the mitochondria, but there also exists an alternative synthesis route for CDP-diacylglycerol that takes place in the endoplasmic reticulum. This second route may supplement this pathway. All membrane-localized enzymes are coloured dark green in the image. First, dihydroxyacetone phosphate (or glycerone phosphate) from glycolysis is used by the cytosolic enzyme glycerol-3-phosphate dehydrogenase [NAD(+)] to synthesize sn-glycerol 3-phosphate. Second, the mitochondrial outer membrane enzyme glycerol-3-phosphate acyltransferase esterifies an acyl-group to the sn-1 position of sn-glycerol 3-phosphate to form 1-acyl-sn-glycerol 3-phosphate (lysophosphatidic acid or LPA). Third, the enzyme 1-acyl-sn-glycerol-3-phosphate acyltransferase converts LPA into phosphatidic acid (PA or 1,2-diacyl-sn-glycerol 3-phosphate) by esterifying an acyl-group to the sn-2 position of the glycerol backbone. PA is then transferred to the inner mitochondrial membrane to continue cardiolipin synthesis. Fourth, magnesium-dependent phosphatidate cytidylyltransferase catalyzes the conversion of PA into CDP-diacylglycerol. Fifth, CDP-diacylglycerol--glycerol-3-phosphate 3-phosphatidyltransferase synthesizes phosphatidylglycerophosphate (PGP). Sixth, phosphatidylglycerophosphatase and protein-tyrosine phosphatase dephosphorylates PGP to form phosphatidylglycerol (PG). Last, cardiolipin synthase catalyzes the synthesis of cardiolipin by transferring a phosphatidyl group from a second CDP-diacylglycerol to PG. It requires a divalent metal cation cofactor.

References
PMID 15057822, PMID 22673903, PMID 15489334, PMID 15632090